ATLASmodel_new (apachecolab/GEM-Generation-Pipeline): Reactions with no subsystem (part 212 of 453)
Organism: an organism or community that the file does not name
133845 reactions.

55872. R51230
   2-Oxosuccinamate + (3R)-beta-Leucine <=> L-Asparagine + beta-Ketoisocaproate

55873. R51231
   L-Asparagine + Peptidyl-allysyl-peptide <=> 2-Oxosuccinamate + Peptidyl-L-lysyl-peptide

55874. R51232
   Tyramine + 2-Oxosuccinamate <=> L-Asparagine + 4-Hydroxyphenylacetaldehyde

55875. R51233
   L-Asparagine + L-2-Amino-6-oxoheptanedioate <=> LL-2,6-Diaminoheptanedioate + 2-Oxosuccinamate

55876. R51234
   L-Asparagine + 3-Iodo-4-hydroxyphenylpyruvate <=> 2-Oxosuccinamate + 3-Iodo-L-tyrosine

55877. R51235
   2-Oxosuccinamate + Dopamine <=> L-Asparagine + 3,4-Dihydroxyphenylacetaldehyde

55878. R51236
   L-Asparagine + 3-(3,4-Dihydroxyphenyl)pyruvate <=> 3,4-Dihydroxy-L-phenylalanine + 2-Oxosuccinamate

55879. R51237
   L-Asparagine + S-(4-Bromophenyl)-mercaptopyruvate <=> 2-Oxosuccinamate + S-(4-Bromophenyl)-L-cysteine

55880. R51238
   L-Asparagine + 3,5-Dibromo-4-hydroxyphenylpyruvate <=> 2-Oxosuccinamate + 3,5-Dibromo-L-tyrosine

55881. R51239
   L-Asparagine + 3,5-Dinitro-4-hydroxyphenylpyruvate <=> 2-Oxosuccinamate + 3,5-Dinitro-L-tyrosine

55882. R51240
   2-Oxosuccinamate + 3,5-Dichloro-L-tyrosine <=> L-Asparagine + 3,5-Dichloro-4-hydroxyphenylpyruvate

55883. R51241
   L-Asparagine + N-Succinyl-2-L-amino-6-oxoheptanedioate <=> 2-Oxosuccinamate + N-Succinyl-LL-2,6-diaminoheptanedioate

55884. R51242
   Cephalosporin C + 2-Oxosuccinamate <=> L-Asparagine + (7R)-7-(5-Carboxy-5-oxopentanoyl)aminocephalosporinate

55885. R51243
   2-Oxosuccinamate + 3-Amino-L-alanine <=> L-Asparagine + 2-Aminomalonate semialdehyde

55886. R51244
   Histamine + 2-Oxosuccinamate <=> L-Asparagine + Imidazole-4-acetaldehyde

55887. R51245
   L-Asparagine + N-Acetyl-L-2-amino-6-oxopimelate <=> 2-Oxosuccinamate + N6-Acetyl-LL-2,6-diaminoheptanedioate

55888. R51246
   L-Noradrenaline + 2-Oxosuccinamate <=> L-Asparagine + 3,4-Dihydroxymandelaldehyde

55889. R51247
   2-Oxosuccinamate + 3-Methoxytyramine <=> L-Asparagine + 3-Methoxy-4-hydroxyphenylacetaldehyde

55890. R51248
   Serotonin + 2-Oxosuccinamate <=> L-Asparagine + 5-Hydroxyindoleacetaldehyde

55891. R51249
   L-Asparagine + 4-(2-Amino-3-hydroxyphenyl)-2,4-dioxobutanoate <=> 2-Oxosuccinamate + 3-Hydroxykynurenine

55892. R51250
   L-Asparagine + 5-Hydroxyindolepyruvate <=> 5-Hydroxy-L-tryptophan + 2-Oxosuccinamate

55893. R51252
   2-Oxosuccinamate + L-Normetanephrine <=> L-Asparagine + 3-Methoxy-4-hydroxyphenylglycolaldehyde

55894. R51253
   L-Asparagine + 3-Sulfinylpyruvate <=> 3-Sulfino-L-alanine + 2-Oxosuccinamate

55895. R51254
   L-Asparagine + 3-Sulfopyruvate <=> L-Cysteate + 2-Oxosuccinamate

55896. R51255
   L-Asparagine + 6-Acetamido-2-oxohexanoate <=> 2-Oxosuccinamate + N6-Acetyl-L-lysine

55897. R51256
   1,3-Diaminopropane + 2-Oxosuccinamate <=> L-Asparagine + 3-Aminopropanal

55898. R51257
   L-Asparagine + 4-(2-Amino-5-hydroxyphenyl)-2,4-dioxobutanoate <=> 2-Oxosuccinamate + 5-Hydroxykynurenine

55899. R51258
   2-Oxosuccinamate + N2-Succinyl-L-ornithine <=> L-Asparagine + N-Succinyl-L-glutamate 5-semialdehyde

55900. R51259
   2-Oxosuccinamate + N-Acetylputrescine <=> L-Asparagine + N4-Acetylaminobutanal

55901. R51260
   2-Oxosuccinamate + 2,5-Diaminohexanoate <=> L-Asparagine + 2-Amino-5-oxohexanoate

55902. R51261
   2-Oxosuccinamate + N-Methylhistamine <=> L-Asparagine + Methylimidazole acetaldehyde

55903. R51262
   beta-Alanyl-CoA + 2-Oxosuccinamate <=> L-Asparagine + 3-Oxopropionyl-CoA

55904. R51263
   L-Asparagine + Methyloxaloacetate <=> 2-Oxosuccinamate + L-threo-3-Methylaspartate

55905. R51264
   L-Asparagine + Parapyruvate <=> 2-Oxosuccinamate + 4-Hydroxy-4-methylglutamate

55906. R51265
   L-Asparagine + 4-Methylene-2-oxoglutarate <=> 4-Methylene-L-glutamate + 2-Oxosuccinamate

55907. R51266
   L-Asparagine + 2-Oxo-3-hydroxy-4-phosphobutanoate <=> 2-Oxosuccinamate + O-Phospho-4-hydroxy-L-threonine

55908. R51267
   2-Oxosuccinamate + 6-Aminohexanoate <=> L-Asparagine + Adipate semialdehyde

55909. R51268
   L-Asparagine + 2-Oxopentanoic acid <=> D-Norvaline + 2-Oxosuccinamate

55910. R49772
   5-Amino-2-oxopentanoic acid + D-Norvaline <=> L-Ornithine + 2-Oxopentanoic acid

55911. R49924
   L-Tryptophan + 2-Oxopentanoic acid <=> Indolepyruvate + D-Norvaline

55912. R50062
   Phenylpyruvate + D-Norvaline <=> L-Phenylalanine + 2-Oxopentanoic acid

55913. R50199
   3-(4-Hydroxyphenyl)pyruvate + D-Norvaline <=> L-Tyrosine + 2-Oxopentanoic acid

55914. R50281
   Ethylamine + 2-Oxopentanoic acid <=> Acetaldehyde + D-Norvaline

55915. R50473
   L-Cysteine + 2-Oxopentanoic acid <=> Mercaptopyruvate + D-Norvaline

55916. R50607
   beta-Alanine + 2-Oxopentanoic acid <=> 3-Oxopropanoate + D-Norvaline

55917. R50875
   L-Leucine + 2-Oxopentanoic acid <=> 4-Methyl-2-oxopentanoate + D-Norvaline

55918. R51006
   Putrescine + 2-Oxopentanoic acid <=> 4-Aminobutyraldehyde + D-Norvaline

55919. R51405
   Agmatine + 2-Oxopentanoic acid <=> D-Norvaline + 4-Guanidinobutanal

55920. R51532
   Ethanolamine + 2-Oxopentanoic acid <=> Glycolaldehyde + D-Norvaline

55921. R51605
   2-Oxopentanoic acid + Benzylamine <=> Aromatic aldehyde + D-Norvaline

55922. R51734
   2-Oxopentanoic acid + Isopropylamine <=> Acetone + D-Norvaline

55923. R51864
   4-Aminobutanoate + 2-Oxopentanoic acid <=> Succinate semialdehyde + D-Norvaline

55924. R52045
   Taurine + 2-Oxopentanoic acid <=> Sulfoacetaldehyde + D-Norvaline

55925. R52115
   Pyridoxamine + 2-Oxopentanoic acid <=> Pyridoxal + D-Norvaline

55926. R52239
   Prephenate + D-Norvaline <=> L-Arogenate + 2-Oxopentanoic acid

55927. R52365
   2-Oxoadipate + D-Norvaline <=> L-2-Aminoadipate + 2-Oxopentanoic acid

55928. R52539
   4-(2-Aminophenyl)-2,4-dioxobutanoate + D-Norvaline <=> L-Kynurenine + 2-Oxopentanoic acid

55929. R51469
   Ethanolamine + 4-(2-Aminophenyl)-2,4-dioxobutanoate <=> Glycolaldehyde + L-Kynurenine

55930. R51423
   Ethanolamine + Succinic aldehyde <=> Glycolaldehyde + 4-Aminobutyraldehyde

55931. R51424
   Ethanolamine + Hydroxypyruvaldehyde phosphate <=> Glycolaldehyde + 3-Amino-2-oxopropyl phosphate

55932. R51427
   Ethanolamine + Pyruvophenone <=> Glycolaldehyde + D-Cathinone

55933. R51436
   Ethanolamine + Methylselenopyruvate <=> Glycolaldehyde + Se-Methyl-L-selenocysteine

55934. R51437
   Ethanolamine + Malonaldehyde <=> Glycolaldehyde + 3-Aminopropanal

55935. R51445
   Ethanolamine + 2-Oxoadipate <=> Glycolaldehyde + L-2-Aminoadipate

55936. R51446
   Glycolaldehyde + 3-Aminobutanoyl-CoA <=> Ethanolamine + Acetoacetyl-CoA

55937. R51447
   Glycolaldehyde + Isopropylamine <=> Ethanolamine + Acetone

55938. R51450
   Ethanolamine + 2,5-Dioxopentanoate <=> Glycolaldehyde + 5-Amino-2-oxopentanoic acid

55939. R51451
   Ethanolamine + Succinate semialdehyde <=> Glycolaldehyde + 4-Aminobutanoate

55940. R51452
   Glycolaldehyde + Pyridoxamine <=> Ethanolamine + Pyridoxal

55941. R51453
   Ethanolamine + Prephenate <=> Glycolaldehyde + L-Arogenate

55942. R51455
   Ethanolamine + (S)-Lactaldehyde <=> Glycolaldehyde + (R)-1-Aminopropan-2-ol

55943. R51328
   Agmatine + (S)-Lactaldehyde <=> 4-Guanidinobutanal + (R)-1-Aminopropan-2-ol

55944. R51329
   Agmatine + L-Aspartate 4-semialdehyde <=> 4-Guanidinobutanal + L-2,4-Diaminobutanoate

55945. R51330
   Agmatine + Sulfoacetaldehyde <=> Taurine + 4-Guanidinobutanal

55946. R51331
   Agmatine + (S)-3-Methyl-2-oxopentanoic acid <=> L-Isoleucine + 4-Guanidinobutanal

55947. R51332
   Agmatine + 4-Hydroxy-3-methoxy-benzaldehyde <=> 4-Guanidinobutanal + Vanillylamine

55948. R51459
   Glycolaldehyde + Vanillylamine <=> Ethanolamine + 4-Hydroxy-3-methoxy-benzaldehyde

55949. R51456
   Ethanolamine + L-Aspartate 4-semialdehyde <=> Glycolaldehyde + L-2,4-Diaminobutanoate

55950. R51636
   L-Aspartate 4-semialdehyde + Benzylamine <=> Aromatic aldehyde + L-2,4-Diaminobutanoate

55951. R51560
   Methyl ethyl ketone + Benzylamine <=> Aromatic aldehyde + Butylamine

55952. R50956
   4-Aminobutyraldehyde + Butylamine <=> Putrescine + Methyl ethyl ketone

55953. R50933
   Putrescine + D-Glyceraldehyde <=> 4-Aminobutyraldehyde + 3-Aminopropane-1,2-diol

55954. R49621
   5-Amino-2-oxopentanoic acid + 3-Aminopropane-1,2-diol <=> L-Ornithine + D-Glyceraldehyde

55955. R50125
   3-(4-Hydroxyphenyl)pyruvate + 3-Aminopropane-1,2-diol <=> L-Tyrosine + D-Glyceraldehyde

55956. R50340
   Acetaldehyde + 3-Aminopropane-1,2-diol <=> D-Glyceraldehyde + Ethylamine

55957. R50400
   Mercaptopyruvate + 3-Aminopropane-1,2-diol <=> L-Cysteine + D-Glyceraldehyde

55958. R50745
   2-Oxobutanoate + 3-Aminopropane-1,2-diol <=> D-Glyceraldehyde + D-2-Aminobutyrate

55959. R50741
   2-Oxobutanoate + 5-Hydroxykynurenine <=> D-2-Aminobutyrate + 4-(2-Amino-5-hydroxyphenyl)-2,4-dioxobutanoate

55960. R50742
   2-Oxobutanoate + 2-Amino-3-phosphonopropanoate <=> D-2-Aminobutyrate + 3-Phosphonopyruvate

55961. R50743
   D-2-Aminobutyrate + Parapyruvate <=> 2-Oxobutanoate + 4-Hydroxy-4-methylglutamate

55962. R50744
   D-2-Aminobutyrate + 2-Oxo-3-hydroxy-4-phosphobutanoate <=> 2-Oxobutanoate + O-Phospho-4-hydroxy-L-threonine

55963. R50746
   2-Oxobutanoate + Clavaminic acid <=> D-2-Aminobutyrate + Clavulanate-9-aldehyde

55964. R50747
   D-2-Aminobutyrate + Glyoxal <=> 2-Oxobutanoate + Aminoacetaldehyde

55965. R50752
   2-Oxobutanoate + N2-Acetyl-L-lysine <=> D-2-Aminobutyrate + N2-Acetyl-L-aminoadipate semialdehyde

55966. R49933
   Indolepyruvate + N2-Acetyl-L-lysine <=> L-Tryptophan + N2-Acetyl-L-aminoadipate semialdehyde

55967. R50071
   Phenylpyruvate + N2-Acetyl-L-lysine <=> L-Phenylalanine + N2-Acetyl-L-aminoadipate semialdehyde

55968. R50208
   3-(4-Hydroxyphenyl)pyruvate + N2-Acetyl-L-lysine <=> L-Tyrosine + N2-Acetyl-L-aminoadipate semialdehyde

55969. R50347
   Acetaldehyde + N2-Acetyl-L-lysine <=> Ethylamine + N2-Acetyl-L-aminoadipate semialdehyde

55970. R50482
   Mercaptopyruvate + N2-Acetyl-L-lysine <=> L-Cysteine + N2-Acetyl-L-aminoadipate semialdehyde

55971. R50616
   beta-Alanine + N2-Acetyl-L-aminoadipate semialdehyde <=> 3-Oxopropanoate + N2-Acetyl-L-lysine

55972. R50884
   4-Methyl-2-oxopentanoate + N2-Acetyl-L-lysine <=> L-Leucine + N2-Acetyl-L-aminoadipate semialdehyde

55973. R51015
   Putrescine + N2-Acetyl-L-aminoadipate semialdehyde <=> 4-Aminobutyraldehyde + N2-Acetyl-L-lysine

55974. R51148
   3-Methyl-2-oxobutanoic acid + N2-Acetyl-L-lysine <=> L-Valine + N2-Acetyl-L-aminoadipate semialdehyde

55975. R51277
   2-Oxosuccinamate + N2-Acetyl-L-lysine <=> L-Asparagine + N2-Acetyl-L-aminoadipate semialdehyde

55976. R51414
   Agmatine + N2-Acetyl-L-aminoadipate semialdehyde <=> 4-Guanidinobutanal + N2-Acetyl-L-lysine

55977. R51541
   Ethanolamine + N2-Acetyl-L-aminoadipate semialdehyde <=> Glycolaldehyde + N2-Acetyl-L-lysine

55978. R51670
   N2-Acetyl-L-aminoadipate semialdehyde + Benzylamine <=> Aromatic aldehyde + N2-Acetyl-L-lysine

55979. R51798
   Isopropylamine + N2-Acetyl-L-aminoadipate semialdehyde <=> Acetone + N2-Acetyl-L-lysine

55980. R51928
   4-Aminobutanoate + N2-Acetyl-L-aminoadipate semialdehyde <=> Succinate semialdehyde + N2-Acetyl-L-lysine

55981. R52054
   Taurine + N2-Acetyl-L-aminoadipate semialdehyde <=> Sulfoacetaldehyde + N2-Acetyl-L-lysine

55982. R52179
   Pyridoxamine + N2-Acetyl-L-aminoadipate semialdehyde <=> Pyridoxal + N2-Acetyl-L-lysine

55983. R52303
   Prephenate + N2-Acetyl-L-lysine <=> L-Arogenate + N2-Acetyl-L-aminoadipate semialdehyde

55984. R52429
   2-Oxoadipate + N2-Acetyl-L-lysine <=> L-2-Aminoadipate + N2-Acetyl-L-aminoadipate semialdehyde

55985. R52548
   4-(2-Aminophenyl)-2,4-dioxobutanoate + N2-Acetyl-L-lysine <=> L-Kynurenine + N2-Acetyl-L-aminoadipate semialdehyde

55986. R52672
   3-Aminobutanoyl-CoA + N2-Acetyl-L-aminoadipate semialdehyde <=> Acetoacetyl-CoA + N2-Acetyl-L-lysine

55987. R52792
   (R)-3-Amino-2-methylpropanoate + N2-Acetyl-L-aminoadipate semialdehyde <=> 2-Methyl-3-oxopropanoate + N2-Acetyl-L-lysine

55988. R52908
   3-(3,4-Dihydroxyphenyl)pyruvate + N2-Acetyl-L-lysine <=> 3,4-Dihydroxy-L-phenylalanine + N2-Acetyl-L-aminoadipate semialdehyde

55989. R53023
   Histamine + N2-Acetyl-L-aminoadipate semialdehyde <=> Imidazole-4-acetaldehyde + N2-Acetyl-L-lysine

55990. R53137
   Tryptamine + N2-Acetyl-L-aminoadipate semialdehyde <=> Indole-3-acetaldehyde + N2-Acetyl-L-lysine

55991. R53250
   (S)-3-Methyl-2-oxopentanoic acid + N2-Acetyl-L-lysine <=> L-Isoleucine + N2-Acetyl-L-aminoadipate semialdehyde

55992. R53365
   (R)-1-Aminopropan-2-ol + N2-Acetyl-L-aminoadipate semialdehyde <=> (S)-Lactaldehyde + N2-Acetyl-L-lysine

55993. R53476
   4,5-Dioxopentanoate + N2-Acetyl-L-lysine <=> 5-Aminolevulinate + N2-Acetyl-L-aminoadipate semialdehyde

55994. R53586
   5-Aminopentanoate + N2-Acetyl-L-aminoadipate semialdehyde <=> 5-Oxopentanoate + N2-Acetyl-L-lysine

55995. R53804
   2,5-Dioxopentanoate + N2-Acetyl-L-lysine <=> L-Glutamate 5-semialdehyde + N2-Acetyl-L-aminoadipate semialdehyde

55996. R52461
   L-Kynurenine + 2,5-Dioxopentanoate <=> L-Glutamate 5-semialdehyde + 4-(2-Aminophenyl)-2,4-dioxobutanoate

55997. R52608
   2,5-Dioxopentanoate + 3-Aminobutanoyl-CoA <=> Acetoacetyl-CoA + L-Glutamate 5-semialdehyde

55998. R52728
   2,5-Dioxopentanoate + (R)-3-Amino-2-methylpropanoate <=> 2-Methyl-3-oxopropanoate + L-Glutamate 5-semialdehyde

55999. R52823
   3,4-Dihydroxy-L-phenylalanine + 2,5-Dioxopentanoate <=> L-Glutamate 5-semialdehyde + 3-(3,4-Dihydroxyphenyl)pyruvate

56000. R52939
   Histamine + 2,5-Dioxopentanoate <=> L-Glutamate 5-semialdehyde + Imidazole-4-acetaldehyde

56001. R53054
   Tryptamine + 2,5-Dioxopentanoate <=> Indole-3-acetaldehyde + L-Glutamate 5-semialdehyde

56002. R53168
   L-Isoleucine + 2,5-Dioxopentanoate <=> (S)-3-Methyl-2-oxopentanoic acid + L-Glutamate 5-semialdehyde

56003. R53302
   2,5-Dioxopentanoate + (R)-1-Aminopropan-2-ol <=> (S)-Lactaldehyde + L-Glutamate 5-semialdehyde

56004. R53396
   L-Glutamate 5-semialdehyde + 4,5-Dioxopentanoate <=> 5-Aminolevulinate + 2,5-Dioxopentanoate

56005. R49670
   L-Ornithine + 4,5-Dioxopentanoate <=> 5-Aminolevulinate + 5-Amino-2-oxopentanoic acid

56006. R49873
   L-Tryptophan + 4,5-Dioxopentanoate <=> Indolepyruvate + 5-Aminolevulinate

56007. R49856
   Indolepyruvate + 7,8-Diaminononanoate <=> L-Tryptophan + 8-Amino-7-oxononanoate

56008. R49872
   L-Tryptophan + 4,5-Dioxopentanoate <=> Indolepyruvate + (S)-4-Amino-5-oxopentanoate

56009. R49668
   L-Ornithine + 4,5-Dioxopentanoate <=> 5-Amino-2-oxopentanoic acid + (S)-4-Amino-5-oxopentanoate

56010. R50010
   L-Phenylalanine + 4,5-Dioxopentanoate <=> Phenylpyruvate + (S)-4-Amino-5-oxopentanoate

56011. R49991
   L-Phenylalanine + Oxomalonate <=> Phenylpyruvate + Aminomalonate

56012. R49992
   L-Phenylalanine + Aromatic oxo acid <=> Phenylpyruvate + Aromatic amino acid

56013. R49993
   L-Cysteine + Phenylpyruvate <=> L-Phenylalanine + Mercaptopyruvate

56014. R41438
   L-Phenylalanine + S-Acetyldihydrolipoamide <=> Dihydrolipoamide + N-Acetyl-L-phenylalanine

56015. R130054
   H2O + N-Acetyl-L-phenylalanine <=> Acetate + L-Phenylalanine

56016. R126816
   H2O + Heroin <=> Acetate + 3-Acetylmorphine

56017. R126817
   H2O + Heroin <=> Acetate + 6-Acetylmorphine

56018. R126825
   H2O + 6-Acetyl-D-glucose <=> D-Glucose + Acetate

56019. R65068
   AMP + alpha-D-Glucose 3-phosphate <=> ADP + D-Glucose

56020. R65144
   UDP-glucose + Tricalcium phosphate <=> Orthophosphate + D-Glucose + UTP

56021. R65149
   D-Glucose + Flavanone 7-O-[alpha-L-rhamnosyl-(1->2)-beta-D-glucoside] <=> Flavanone 7-O-beta-D-glucoside + Robinobiose

56022. R128495
   H2O + Flavanone 7-O-[alpha-L-rhamnosyl-(1->2)-beta-D-glucoside] <=> L-Rhamnose + Flavanone 7-O-beta-D-glucoside

56023. R63750
   Orthophosphate + Robinobiose <=> D-Glucose 6-phosphate + L-Rhamnose

56024. R64183
   Diphosphate + L-Fucose 1-phosphate <=> Polyphosphate + L-Rhamnose

56025. R63409
   Orthophosphate + NDP <=> Polyphosphate + Nucleoside

56026. R63415
   Orthophosphate + Dolichyl diphosphate <=> Dolichol + Polyphosphate

56027. R63042
   NADP+|NADP|Nicotinamideadenine dinucleotide phosphate|beta-Nicotinamideadenine dinucleotide phosphate|TPN|Triphosphopyridinenucleotide| + Dolichol <=> NAD+|NAD|Nicotinamideadenine dinucleotide|DPN|Diphosphopyridinenucleotide|Nadide| + Dolichyl phosphate

56028. R63398
   Orthophosphate + Dolichyl phosphate <=> Diphosphate + Dolichol

56029. R63863
   CoA|CoenzymeA|CoA-SH| + Dolichol <=> Dolichyl phosphate + Dephospho-CoA

56030. R63831
   CoA|CoenzymeA|CoA-SH| + Dolichyl phosphate <=> Dolichyl diphosphate + Dephospho-CoA

56031. R64327
   UDP + Dolichol <=> Uridine + Dolichyl diphosphate

56032. R63069
   NADP+|NADP|Nicotinamideadenine dinucleotide phosphate|beta-Nicotinamideadenine dinucleotide phosphate|TPN|Triphosphopyridinenucleotide| + Uridine <=> NAD+|NAD|Nicotinamideadenine dinucleotide|DPN|Diphosphopyridinenucleotide|Nadide| + UMP

56033. R62760
   NADPH + UMP <=> NADH|DPNH|Reducednicotinamide adenine dinucleotide| + UDP

56034. R62747
   NADPH + all-trans-Undecaprenyl phosphate <=> NADH|DPNH|Reducednicotinamide adenine dinucleotide| + di-trans,poly-cis-Undecaprenyl diphosphate

56035. R45770
   di-trans,poly-cis-Undecaprenyl diphosphate + Physcion 8-glucoside <=> alpha-D-Galactosyl-diphosphoundecaprenol + Physcion

56036. R129141
   H2O + Physcion 8-gentiobioside <=> Isomaltose + Physcion

56037. R129142
   H2O + Physcion 8-glucoside <=> D-Glucose + Physcion

56038. R65152
   D-Glucose + 3-Dehydro-L-gulonate 6-phosphate <=> D-Glucose 6-phosphate + 3-Dehydro-L-gulonate

56039. R64366
   UDP + 3-Dehydro-L-gulonate 6-phosphate <=> UTP + 3-Dehydro-L-gulonate

56040. R64686
   AMP + 3-Dehydro-L-gulonate <=> Adenosine + 3-Dehydro-L-gulonate 6-phosphate

56041. R64865
   AMP + 3-Dehydro-L-gulonate 6-phosphate <=> ADP + 3-Dehydro-L-gulonate

56042. R65716
   GDP + 3-Dehydro-L-gulonate 6-phosphate <=> GTP + 3-Dehydro-L-gulonate

56043. R66276
   RNA + 3-Dehydro-L-gulonate <=> tRNA + 3-Dehydro-L-gulonate 6-phosphate

56044. R66455
   RNA + 3-Dehydro-L-gulonate 6-phosphate <=> 3-Dehydro-L-gulonate + (5')ppPur-mRNA

56045. R62820
   NADPH + RNA <=> NADH|DPNH|Reducednicotinamide adenine dinucleotide| + (5')ppPur-mRNA

56046. R63068
   NADP+|NADP|Nicotinamideadenine dinucleotide phosphate|beta-Nicotinamideadenine dinucleotide phosphate|TPN|Triphosphopyridinenucleotide| + RNA <=> NAD+|NAD|Nicotinamideadenine dinucleotide|DPN|Diphosphopyridinenucleotide|Nadide| + (5')ppPur-mRNA

56047. R63578
   Orthophosphate + (5')ppPur-mRNA <=> tRNA + Polyphosphate

56048. R63421
   Orthophosphate + GDP <=> Guanosine + Polyphosphate

56049. R63043
   NADP+|NADP|Nicotinamideadenine dinucleotide phosphate|beta-Nicotinamideadenine dinucleotide phosphate|TPN|Triphosphopyridinenucleotide| + Guanosine <=> NAD+|NAD|Nicotinamideadenine dinucleotide|DPN|Diphosphopyridinenucleotide|Nadide| + GMP

56050. R62770
   NADPH + GMP <=> NADH|DPNH|Reducednicotinamide adenine dinucleotide| + GDP

56051. R62749
   NADPH + dGDP <=> NADH|DPNH|Reducednicotinamide adenine dinucleotide| + dGTP

56052. R63819
   CoA|CoenzymeA|CoA-SH| + dGDP <=> dGTP + Dephospho-CoA

56053. R64313
   UDP + dGMP <=> dGTP + Uridine

56054. R64650
   AMP + dGDP <=> Adenosine + dGTP

56055. R63740
   Orthophosphate + P1,P3-Bis(5'-adenosyl) triphosphate <=> Adenosine + Adenosine tetraphosphate

56056. R63915
   CoA|CoenzymeA|CoA-SH| + Adenosine <=> AMP + Dephospho-CoA

56057. R63807
   CoA|CoenzymeA|CoA-SH| + Clitidine <=> Dephospho-CoA + Clitidine 5'-phosphate

56058. R59993
   ATP + Clitidine <=> ADP + Clitidine 5'-phosphate

56059. R62682
   ATP + Clitidine 5'-phosphate <=> Adenosine tetraphosphate + Clitidine

56060. R63760
   Orthophosphate + Clitidine 5'-phosphate <=> Diphosphate + Clitidine

56061. R64285
   Diphosphate + Clitidine 5'-phosphate <=> Polyphosphate + Clitidine

56062. R64597
   UDP + Clitidine 5'-phosphate <=> UTP + Clitidine

56063. R64638
   AMP + Clitidine <=> Adenosine + Clitidine 5'-phosphate

56064. R64107
   Diphosphate + AMP <=> Adenosine + Polyphosphate

56065. R64151
   Diphosphate + Adenosine 2'-phosphate <=> Adenosine + Polyphosphate

56066. R64280
   Diphosphate + P1,P3-Bis(5'-adenosyl) triphosphate <=> Adenosine + Adenosine 5'-pentaphosphate

56067. R62313
   AMP + Adenosine 5'-pentaphosphate <=> Diphosphate + P1,P4-Bis(5'-adenosyl)tetraphosphate

56068. R61944
   Nicotinate D-ribonucleotide + P1,P4-Bis(5'-adenosyl)tetraphosphate <=> ATP + Deamino-NAD+

56069. R62411
   ATP + Nicotinate D-ribonucleoside <=> Orthophosphate + Deamino-NAD+

56070. R62563
   ATP + Deamino-NAD+ <=> Bis(5'-adenosyl) pentaphosphate + Nicotinate D-ribonucleoside

56071. R60783
   AMP + Bis(5'-adenosyl) pentaphosphate <=> ATP + P1,P3-Bis(5'-adenosyl) triphosphate

56072. R60321
   ADP + 5'-Acylphosphoadenosine <=> Carboxylate + P1,P3-Bis(5'-adenosyl) triphosphate

56073. R60360
   ADP + L-2-Aminoadipate adenylate <=> L-2-Aminoadipate + P1,P3-Bis(5'-adenosyl) triphosphate

56074. R60364
   ADP + 3''-Adenylylspectinomycin <=> Spectinomycin + P1,P3-Bis(5'-adenosyl) triphosphate

56075. R62403
   ATP + Spectinomycin <=> Diphosphate + 3''-Adenylylspectinomycin

56076. R62619
   ATP + 3''-Adenylylspectinomycin <=> P1,P4-Bis(5'-adenosyl)tetraphosphate + Spectinomycin

56077. R61973
   P1,P4-Bis(5'-adenosyl)tetraphosphate + Reduced FMN|FMNH2| <=> ATP + FADH2

56078. R61975
   P1,P4-Bis(5'-adenosyl)tetraphosphate + D-glycero-beta-D-manno-Heptose 1-phosphate <=> ATP + ADP-D-glycero-beta-D-manno-heptose

56079. R60657
   ADP + ADP-D-glycero-beta-D-manno-heptose <=> P1,P2-Bis(5'-adenosyl) triphosphate + D-glycero-beta-D-manno-Heptose 1-phosphate

56080. R60609
   ADP + FAD <=> FMN + P1,P2-Bis(5'-adenosyl) triphosphate

56081. R60631
   ADP + FADH2 <=> Reduced FMN|FMNH2| + P1,P2-Bis(5'-adenosyl) triphosphate

56082. R60147
   ATP + Reduced riboflavin <=> ADP + Reduced FMN|FMNH2|

56083. R60557
   Diphosphate + FADH2 <=> ATP + Reduced FMN|FMNH2|

56084. R60632
   ADP + FADH2 <=> Reduced FMN|FMNH2| + P1,P3-Bis(5'-adenosyl) triphosphate

56085. R62577
   ATP + Reduced FMN|FMNH2| <=> Reduced riboflavin + Adenosine tetraphosphate

56086. R62494
   ATP + Nicotinate D-ribonucleotide <=> Adenosine tetraphosphate + Nicotinate D-ribonucleoside

56087. R62505
   ATP + L-Fuculose 1-phosphate <=> L-Rhamnulose + Adenosine tetraphosphate

56088. R62506
   ATP + L-Histidinol phosphate <=> L-Histidinol + Adenosine tetraphosphate

56089. R62507
   ATP + O-Phospho-L-homoserine <=> L-Homoserine + Adenosine tetraphosphate

56090. R62855
   NADPH + L-Homoserine <=> NADH|DPNH|Reducednicotinamide adenine dinucleotide| + O-Phospho-L-homoserine

56091. R62750
   NADPH + dGMP <=> NADH|DPNH|Reducednicotinamide adenine dinucleotide| + dGDP

56092. R63820
   CoA|CoenzymeA|CoA-SH| + dGMP <=> dGDP + Dephospho-CoA

56093. R64323
   UDP + Deoxyguanosine <=> Uridine + dGDP

56094. R63397
   Orthophosphate + UMP <=> Diphosphate + Uridine

56095. R63419
   Orthophosphate + 3'-UMP <=> Diphosphate + Uridine

56096. R63435
   Orthophosphate + UDP <=> Uridine + Polyphosphate

56097. R63569
   Orthophosphate + Uridine 2'-phosphate <=> Diphosphate + Uridine

56098. R63889
   CoA|CoenzymeA|CoA-SH| + Uridine <=> UMP + Dephospho-CoA

56099. R63830
   CoA|CoenzymeA|CoA-SH| + UMP <=> UDP + Dephospho-CoA

56100. R63810
   CoA|CoenzymeA|CoA-SH| + trans,trans-Farnesyl phosphate <=> trans,trans-Farnesyl diphosphate + Dephospho-CoA

56101. R62775
   NADPH + trans,trans-Farnesyl diphosphate <=> NADH|DPNH|Reducednicotinamide adenine dinucleotide| + Farnesyl triphosphate

56102. R63844
   CoA|CoenzymeA|CoA-SH| + trans,trans-Farnesyl diphosphate <=> Dephospho-CoA + Farnesyl triphosphate

56103. R64310
   UDP + trans,trans-Farnesyl phosphate <=> Uridine + Farnesyl triphosphate

56104. R64675
   AMP + trans,trans-Farnesyl diphosphate <=> Adenosine + Farnesyl triphosphate

56105. R64431
   UDP + AMP <=> UTP + Adenosine

56106. R64475
   UDP + Adenosine 2'-phosphate <=> UTP + Adenosine

56107. R64626
   AMP + Isopentenyl adenosine <=> Adenosine + N6-(delta2-Isopentenyl)-adenosine 5'-monophosphate

56108. R64629
   AMP + trans-Zeatin riboside <=> Adenosine + trans-Zeatin riboside monophosphate

56109. R64039
   Diphosphate + trans-Zeatin riboside monophosphate <=> Polyphosphate + trans-Zeatin riboside

56110. R64367
   UDP + trans-Zeatin riboside monophosphate <=> UTP + trans-Zeatin riboside

56111. R64867
   AMP + trans-Zeatin riboside monophosphate <=> ADP + trans-Zeatin riboside

56112. R65154
   D-Glucose + trans-Zeatin riboside monophosphate <=> D-Glucose 6-phosphate + trans-Zeatin riboside

56113. R65717
   GDP + trans-Zeatin riboside monophosphate <=> GTP + trans-Zeatin riboside

56114. R66217
   RNA + trans-Zeatin riboside <=> tRNA + trans-Zeatin riboside monophosphate

56115. R66216
   RNA + trans-Zeatin riboside monophosphate <=> tRNA + trans-Zeatin riboside diphosphate

56116. R66456
   RNA + trans-Zeatin riboside diphosphate <=> trans-Zeatin riboside + 5'-Triphospho-[mRNA]

56117. R66457
   RNA + trans-Zeatin riboside monophosphate <=> (5')ppPur-mRNA + trans-Zeatin riboside

56118. R66968
   Adenosine 3',5'-bisphosphate + trans-Zeatin riboside <=> AMP + trans-Zeatin riboside monophosphate

56119. R66966
   Adenosine 3',5'-bisphosphate + trans-Zeatin riboside monophosphate <=> AMP + trans-Zeatin riboside diphosphate

56120. R67430
   CMP + trans-Zeatin riboside diphosphate <=> Cytidine + trans-Zeatin riboside triphosphate

56121. R68025
   FMN + trans-Zeatin riboside diphosphate <=> Riboflavin + trans-Zeatin riboside triphosphate

56122. R68256
   CTP + trans-Zeatin riboside <=> Cytidine + trans-Zeatin riboside triphosphate

56123. R68536
   tRNA + trans-Zeatin riboside triphosphate <=> trans-Zeatin riboside + 5'-Triphospho-[mRNA]

56124. R67432
   CMP + trans-Zeatin riboside <=> Cytidine + trans-Zeatin riboside monophosphate

56125. R67431
   CMP + trans-Zeatin riboside monophosphate <=> Cytidine + trans-Zeatin riboside diphosphate

56126. R67676
   CMP + trans-Zeatin riboside diphosphate <=> CTP + trans-Zeatin riboside

56127. R67677
   CMP + trans-Zeatin riboside monophosphate <=> CDP + trans-Zeatin riboside

56128. R66814
   3'-Phosphoadenylyl sulfate|3'-Phosphoadenosine5'-phosphosulfate|3'-Phospho-5'-adenylylsulfate|PAPS| + CMP <=> CDP + Adenylyl sulfate

56129. R67036
   Adenosine 3',5'-bisphosphate + CDP <=> AMP + CTP

56130. R63437
   Orthophosphate + CDP-choline <=> CTP + Choline

56131. R63405
   Orthophosphate + Phosphatidylcholine <=> Choline + 1,2-Diacyl-sn-glycerol 3-diphosphate

56132. R63412
   Orthophosphate + Choline phosphate <=> Diphosphate + Choline

56133. R63833
   CoA|CoenzymeA|CoA-SH| + Choline <=> Choline phosphate + Dephospho-CoA

56134. R64094
   Diphosphate + Choline phosphate <=> Choline + Polyphosphate

56135. R64418
   UDP + Choline phosphate <=> UTP + Choline

56136. R64664
   AMP + Choline <=> Adenosine + Choline phosphate

56137. R64635
   AMP + di-trans,poly-cis-Undecaprenol <=> Adenosine + all-trans-Undecaprenyl phosphate

56138. R64639
   AMP + N7-Methylguanosine <=> Adenosine + 7-Methylguanosine 5'-phosphate

56139. R64641
   AMP + trans,trans-Farnesyl phosphate <=> Adenosine + trans,trans-Farnesyl diphosphate

56140. R64644
   AMP + trans,octacis-Decaprenylphospho-beta-D-ribofuranose <=> Adenosine + trans,octacis-Decaprenylphospho-beta-D-ribofuranose 5-phosphate

56141. R63813
   CoA|CoenzymeA|CoA-SH| + trans,octacis-Decaprenylphospho-beta-D-ribofuranose <=> Dephospho-CoA + trans,octacis-Decaprenylphospho-beta-D-ribofuranose 5-phosphate

56142. R64064
   Diphosphate + trans,octacis-Decaprenylphospho-beta-D-ribofuranose 5-phosphate <=> Polyphosphate + trans,octacis-Decaprenylphospho-beta-D-ribofuranose

56143. R64390
   UDP + trans,octacis-Decaprenylphospho-beta-D-ribofuranose 5-phosphate <=> UTP + trans,octacis-Decaprenylphospho-beta-D-ribofuranose

56144. R64890
   AMP + trans,octacis-Decaprenylphospho-beta-D-ribofuranose 5-phosphate <=> ADP + trans,octacis-Decaprenylphospho-beta-D-ribofuranose

56145. R65230
   D-Glucose + trans,octacis-Decaprenylphospho-beta-D-ribofuranose 5-phosphate <=> D-Glucose 6-phosphate + trans,octacis-Decaprenylphospho-beta-D-ribofuranose

56146. R65738
   GDP + trans,octacis-Decaprenylphospho-beta-D-ribofuranose 5-phosphate <=> GTP + trans,octacis-Decaprenylphospho-beta-D-ribofuranose

56147. R66233
   RNA + trans,octacis-Decaprenylphospho-beta-D-ribofuranose <=> tRNA + trans,octacis-Decaprenylphospho-beta-D-ribofuranose 5-phosphate

56148. R66482
   RNA + trans,octacis-Decaprenylphospho-beta-D-ribofuranose 5-phosphate <=> (5')ppPur-mRNA + trans,octacis-Decaprenylphospho-beta-D-ribofuranose

56149. R66998
   Adenosine 3',5'-bisphosphate + trans,octacis-Decaprenylphospho-beta-D-ribofuranose <=> AMP + trans,octacis-Decaprenylphospho-beta-D-ribofuranose 5-phosphate

56150. R67447
   CMP + trans,octacis-Decaprenylphospho-beta-D-ribofuranose <=> Cytidine + trans,octacis-Decaprenylphospho-beta-D-ribofuranose 5-phosphate

56151. R67712
   CMP + trans,octacis-Decaprenylphospho-beta-D-ribofuranose 5-phosphate <=> CDP + trans,octacis-Decaprenylphospho-beta-D-ribofuranose

56152. R67151
   Adenosine 3',5'-bisphosphate + CMP <=> AMP + CDP

56153. R67152
   Adenosine 3',5'-bisphosphate + CMP <=> CDP + 3'-AMP

56154. R67466
   CMP + CDP <=> CTP + Cytidine

56155. R60106
   ATP + Cytidine <=> ADP + 3'-CMP

56156. R62669
   ATP + 3'-CMP <=> Cytidine + Adenosine tetraphosphate

56157. R62508
   ATP + D-Arabinose 5-phosphate <=> Adenosine tetraphosphate + L-Arabinose

56158. R62509
   ATP + Sphinganine 1-phosphate <=> Sphinganine + Adenosine tetraphosphate

56159. R62514
   ATP + RNA <=> tRNA + Adenosine tetraphosphate

56160. R62516
   ATP + 1-Guanidino-1-deoxy-scyllo-inositol 4-phosphate <=> Adenosine tetraphosphate + 1-Guanidino-1-deoxy-scyllo-inositol

56161. R62518
   ATP + 1D-myo-Inositol 1,4-bisphosphate <=> Inositol 1-phosphate + Adenosine tetraphosphate

56162. R60155
   ATP + Inositol 1-phosphate <=> ADP + D-myo-Inositol 3,4-bisphosphate

56163. R60234
   ATP + D-myo-Inositol 3,4-bisphosphate <=> ADP + 1D-myo-Inositol 1,3,4-trisphosphate

56164. R60162
   ATP + 1D-myo-Inositol 1,4-bisphosphate <=> ADP + 1D-myo-Inositol 1,3,4-trisphosphate

56165. R60233
   ATP + D-myo-Inositol 1,3-bisphosphate <=> ADP + 1D-myo-Inositol 1,3,4-trisphosphate

56166. R62550
   ATP + 1D-myo-Inositol 3,4,5,6-tetrakisphosphate <=> 1D-myo-Inositol 1,3,4-trisphosphate + Adenosine tetraphosphate

56167. R62567
   ATP + 1D-myo-Inositol 1,3,4,5-tetrakisphosphate <=> 1D-myo-Inositol 1,3,4-trisphosphate + Adenosine tetraphosphate

56168. R62571
   ATP + 1D-myo-Inositol 1,3,4-trisphosphate <=> 1D-myo-Inositol 1,4-bisphosphate + Adenosine tetraphosphate

56169. R60157
   ATP + Inositol 1-phosphate <=> ADP + 1D-myo-Inositol 1,4-bisphosphate

56170. R63462
   Orthophosphate + 1D-myo-Inositol 1,4-bisphosphate <=> Diphosphate + Inositol 1-phosphate

56171. R60156
   ATP + Inositol 1-phosphate <=> ADP + D-myo-Inositol 1,3-bisphosphate

56172. R46343
   D-Glucosamine + Bis(1L-myo-inositol)-3,1'-phosphate 1-phosphate <=> D-myo-Inositol 1,3-bisphosphate + 6-(alpha-D-Glucosaminyl)-1D-myo-inositol

56173. R46347
   D-Glucosamine + sn-Glycero-3-phospho-1-inositol <=> sn-Glycerol 3-phosphate + 6-(alpha-D-Glucosaminyl)-1D-myo-inositol

56174. R46348
   D-Glucosamine + 1-Acylglycerophosphoinositol <=> 1-Acyl-sn-glycerol 3-phosphate + 6-(alpha-D-Glucosaminyl)-1D-myo-inositol

56175. R63656
   Orthophosphate + 6-(alpha-D-Glucosaminyl)-1-phosphatidyl-1D-myo-inositol <=> 6-(alpha-D-Glucosaminyl)-1D-myo-inositol + 1,2-Diacyl-sn-glycerol 3-diphosphate

56176. R67915
   CMP + 6-(alpha-D-Glucosaminyl)-1-phosphatidyl-1D-myo-inositol <=> CDP-diacylglycerol + 6-(alpha-D-Glucosaminyl)-1D-myo-inositol

56177. R68463
   L-Serine + 6-(alpha-D-Glucosaminyl)-1-phosphatidyl-1D-myo-inositol <=> Phosphatidylserine + 6-(alpha-D-Glucosaminyl)-1D-myo-inositol

56178. R71098
   sn-Glycerol 3-phosphate + 6-(alpha-D-Glucosaminyl)-1-phosphatidyl-1D-myo-inositol <=> Phosphatidylglycerophosphate + 6-(alpha-D-Glucosaminyl)-1D-myo-inositol

56179. R74140
   Choline + 6-(alpha-D-Glucosaminyl)-1-phosphatidyl-1D-myo-inositol <=> Phosphatidylcholine + 6-(alpha-D-Glucosaminyl)-1D-myo-inositol

56180. R74410
   Glycerol + 6-(alpha-D-Glucosaminyl)-1-phosphatidyl-1D-myo-inositol <=> Phosphatidylglycerol + 6-(alpha-D-Glucosaminyl)-1D-myo-inositol

56181. R79097
   Ethanolamine + 6-(alpha-D-Glucosaminyl)-1-phosphatidyl-1D-myo-inositol <=> Phosphatidylethanolamine + 6-(alpha-D-Glucosaminyl)-1D-myo-inositol

56182. R84760
   Phosphatidylglycerol + 6-(alpha-D-Glucosaminyl)-1-phosphatidyl-1D-myo-inositol <=> Cardiolipin + 6-(alpha-D-Glucosaminyl)-1D-myo-inositol

56183. R127962
   H2O + 6-(alpha-D-Glucosaminyl)-1-phosphatidyl-1D-myo-inositol <=> Phosphatidate + 6-(alpha-D-Glucosaminyl)-1D-myo-inositol

56184. R128472
   H2O + 6-(alpha-D-Glucosaminyl)-1D-myo-inositol <=> myo-Inositol + D-Glucosamine

56185. R67782
   CMP + sn-Glycero-3-phospho-1-inositol <=> myo-Inositol + CDP-glycerol

56186. R67906
   CMP + 1-Acylglycerophosphoinositol <=> myo-Inositol + CDP-acylglycerol

56187. R68345
   L-Serine + 1-Phosphatidyl-D-myo-inositol <=> myo-Inositol + Phosphatidylserine

56188. R68348
   L-Serine + Inositol 1-phosphate <=> myo-Inositol + O-Phospho-L-serine

56189. R68457
   L-Serine + 1-Acylglycerophosphoinositol <=> myo-Inositol + 1-Acyl-sn-glycero-3-phosphoserine

56190. R68567
   tRNA + Inositol 1-phosphate <=> RNA + myo-Inositol

56191. R68733
   Thiamin diphosphate + Inositol 1-phosphate <=> myo-Inositol + Thiamin triphosphate

56192. R68958
   Ascorbate + Inositol 1-phosphate <=> myo-Inositol + L-Ascorbate 6-phosphate

56193. R62833
   NADPH + Ascorbate <=> NADH|DPNH|Reducednicotinamide adenine dinucleotide| + L-Ascorbate 6-phosphate

56194. R63081
   NADP+|NADP|Nicotinamideadenine dinucleotide phosphate|beta-Nicotinamideadenine dinucleotide phosphate|TPN|Triphosphopyridinenucleotide| + Ascorbate <=> NAD+|NAD|Nicotinamideadenine dinucleotide|DPN|Diphosphopyridinenucleotide|Nadide| + L-Ascorbate 6-phosphate

56195. R63300
   Orthophosphate + L-Ascorbate 6-phosphate <=> Diphosphate + Ascorbate

56196. R19280
   2 NADPH + Oxygen + H+ + Ascorbate 2-sulfate <=> H2O + 2 NADP+|NADP|Nicotinamideadenine dinucleotide phosphate|beta-Nicotinamideadenine dinucleotide phosphate|TPN|Triphosphopyridinenucleotide| + Sulfate + Ascorbate

56197. R19243
   2 NADPH + Oxygen + H+ + Estrone 3-sulfate <=> H2O + 2 NADP+|NADP|Nicotinamideadenine dinucleotide phosphate|beta-Nicotinamideadenine dinucleotide phosphate|TPN|Triphosphopyridinenucleotide| + Sulfate + Estrone

56198. R20391
   Oxygen + 2 H+ + Estrone <=> H2O + 16alpha-Hydroxyestrone

56199. R43826
   GDP + Estrone glucuronide <=> Estrone + GDP-D-mannuronate

56200. R44751
   dTDP + Estrone glucuronide <=> Estrone + dTDP-D-galacturonate

56201. R44706
   dTDP + Baicalin <=> dTDP-D-galacturonate + Baicalein

56202. R44743
   dTDP + 3-beta-D-Glucopyranuronosyloxy-5-methylisoxazole <=> dTDP-D-galacturonate + Hymexazol

56203. R44745
   dTDP-D-galacturonate + Estriol <=> dTDP + 16alpha,17beta-Estriol 17-(beta-D-glucuronide)

56204. R44702
   dTDP-glucose + Zaluzanin C <=> dTDP + Vernoflexuoside

56205. R44703
   dTDP-glucose + 4-(4-Hydroxyphenyl)-2-butanol <=> dTDP + Rhododendrin

56206. R44704
   Taxifolin + dTDP-6-deoxy-beta-L-talose <=> dTDP + Neoastilbin

56207. R44709
   dTDP-glucose + Genipin <=> dTDP + Geniposide

56208. R44710
   dTDP-6-deoxy-beta-L-talose + Naringenin 7-O-beta-D-glucoside <=> dTDP + Naringin

56209. R44711
   dTDP + Narirutin <=> dTDP-6-deoxy-beta-L-talose + Naringenin 7-O-beta-D-glucoside

56210. R44716
   dTDP + Myricitrin <=> dTDP-6-deoxy-beta-L-talose + Myricetin

56211. R44736
   dTDP + Glycoperine <=> dTDP-6-deoxy-beta-L-talose + Haplopine

56212. R44815
   dTDP-6-deoxy-beta-L-talose + Scillarenin <=> dTDP + Proscillaridin

56213. R46739
   Orthophosphate + Proscillaridin <=> L-Fucose 1-phosphate + Scillarenin

56214. R129069
   H2O + Scillaren A <=> Scillarenin + beta-D-Galactosyl-(1->4)-L-rhamnose

56215. R129226
   H2O + Proscillaridin <=> L-Rhamnose + Scillarenin

56216. R64504
   UDP + L-Fucose 1-phosphate <=> UTP + L-Rhamnose

56217. R64511
   UDP + UDP-L-rhamnose <=> L-Rhamnose + P1,P4-Bis(5'-uridyl) tetraphosphate

56218. R61738
   alpha-D-Ribose 1-phosphate + P1,P4-Bis(5'-uridyl) tetraphosphate <=> UTP + UDP-L-arabinofuranose

56219. R62335
   Diphosphate + UDP-L-arabinofuranose <=> UTP + alpha-D-Ribose 1-phosphate

56220. R62787
   NADPH + alpha-D-Ribose 1-phosphate <=> NADH|DPNH|Reducednicotinamide adenine dinucleotide| + D-Ribose 1,5-bisphosphate

56221. R62819
   NADPH + D-Ribose 1,5-bisphosphate <=> NADH|DPNH|Reducednicotinamide adenine dinucleotide| + 5-Phospho-alpha-D-ribose 1-diphosphate

56222. R63067
   NADP+|NADP|Nicotinamideadenine dinucleotide phosphate|beta-Nicotinamideadenine dinucleotide phosphate|TPN|Triphosphopyridinenucleotide| + D-Ribose 1,5-bisphosphate <=> NAD+|NAD|Nicotinamideadenine dinucleotide|DPN|Diphosphopyridinenucleotide|Nadide| + 5-Phospho-alpha-D-ribose 1-diphosphate

56223. R63887
   CoA|CoenzymeA|CoA-SH| + D-Ribose 1,5-bisphosphate <=> 5-Phospho-alpha-D-ribose 1-diphosphate + Dephospho-CoA

56224. R64716
   AMP + D-Ribose 1,5-bisphosphate <=> 5-Phospho-alpha-D-ribose 1-diphosphate + Adenosine

56225. R66302
   RNA + D-Ribose 1,5-bisphosphate <=> tRNA + 5-Phospho-alpha-D-ribose 1-diphosphate

56226. R66510
   RNA + 5-Phospho-alpha-D-ribose 1-diphosphate <=> D-Ribose 5-phosphate + 5'-Triphospho-[mRNA]

56227. R64116
   Diphosphate + D-Ribose 1,5-bisphosphate <=> D-Ribose 5-phosphate + Polyphosphate

56228. R64319
   UDP + D-Ribose 5-phosphate <=> Uridine + Ribose triphosphate

56229. R61632
   dCTP + D-Ribose 5-diphosphate <=> dCDP + Ribose triphosphate

56230. R61764
   2-Deoxy-D-ribose 1-phosphate + Ribose triphosphate <=> D-Ribose 5-diphosphate + D-Ribose 1-diphosphate

56231. R45911
   D-Ribose 1-diphosphate + 6-Methylaminopurine <=> Diphosphate + N6-Methyl-2'-deoxyadenosine

56232. R45871
   Orthophosphate + N6-Methyl-2'-deoxyadenosine <=> 2-Deoxy-D-ribose 1-phosphate + 6-Methylaminopurine

56233. R60126
   ATP + 2-Deoxy-D-ribose 1-phosphate <=> ADP + 2-Deoxy-D-ribose 1,5-bisphosphate

56234. R45872
   Orthophosphate + 5-Fluorodeoxyuridine monophosphate <=> 2-Deoxy-D-ribose 1,5-bisphosphate + 5-FU

56235. R60127
   ATP + 2-Deoxy-D-ribose 5-phosphate <=> ADP + 2-Deoxy-D-ribose 1,5-bisphosphate